KBase model GCF_000016425.1: Valine, leucine and isoleucine degradation
Organism: Salinispora tropica CNB-440
24 reactions and 38 genes.
The model file names no subsystems; reactions are grouped by the subsystem or pathway that their identifiers have in BiGG, VMH, KEGG or MetaCyc, so a group may be only a fragment of its pathway.

1. (2S,3S)-3-hydroxy-2-methylbutanoyl-CoA:NAD+ oxidoreductase, EC 1.1.1.178, 1.1.1.35
   NAD + 2-methyl-3-hydroxy-butyryl-CoA <=> NADH + H+ + 2-Methylacetoacetyl-CoA  (cytosol)
   Genes: STROP_RS07675 and STROP_RS18220 and STROP_RS00820
   KEGG R04203

2. acetyl-CoA:propanoyl-CoA 2-C-acetyltransferase, EC 2.3.1.16, 2.3.1.9
   Acetyl-CoA + Propionyl-CoA <=> CoA + 2-Methylacetoacetyl-CoA  (cytosol)
   Genes: STROP_RS22615 and STROP_RS18150 and STROP_RS14060 and STROP_RS00710 and STROP_RS04605 and STROP_RS13300 and STROP_RS07680
   KEGG R00927

3. 2-methylpropanoyl-CoA:enzyme N6-(dihydrolipoyl)lysine S-(2-methylpropanoyl)transferase, EC 2.3.1.168
   Dihydrolipoamide + Isobutyryl-CoA <=> CoA + S-(2-Methylpropionyl)-dihydrolipoamide  (cytosol)
   Genes: STROP_RS00530 and STROP_RS10565 and sucB
   KEGG R02662

4. rxn07431, EC 1.2.4.4
   Lipoamide + 2-Methyl-1-hydroxypropyl-TPP <=> TPP + S-(2-Methylpropionyl)-dihydrolipoamide  (cytosol)
   Genes: pdhA and STROP_RS10560 and STROP_RS16900
   KEGG R07600

5. rxn07434, EC 1.2.4.4
   TPP + H+ + 3MOP => CO2 + 2-Methyl-1-hydroxybutyl-TPP  (cytosol)
   Genes: pdhA and STROP_RS10560 and STROP_RS16900
   KEGG R07603

6. rxn07435, EC 1.2.4.4
   Lipoamide + 2-Methyl-1-hydroxybutyl-TPP <=> TPP + S-(2-Methylbutanoyl)-dihydrolipoamide-E  (cytosol)
   Genes: pdhA and STROP_RS10560 and STROP_RS16900
   KEGG R07604

7. rxn07433, EC 1.2.4.4
   Lipoamide + 3-Methyl-1-hydroxybutyl-TPP <=> TPP + S-(3-Methylbutanoyl)-dihydrolipoamide-E  (cytosol)
   Genes: pdhA and STROP_RS10560 and STROP_RS16900
   KEGG R07602

8. rxn07430, EC 1.2.4.4
   TPP + H+ + 3-Methyl-2-oxobutanoate => CO2 + 2-Methyl-1-hydroxypropyl-TPP  (cytosol)
   Genes: pdhA and STROP_RS10560 and STROP_RS16900
   KEGG R07599

9. rxn07432, EC 1.2.4.4
   TPP + H+ + 4MOP => CO2 + 3-Methyl-1-hydroxybutyl-TPP  (cytosol)
   Genes: pdhA and STROP_RS10560 and STROP_RS16900
   KEGG R07601

10. 3-methylbutanoyl-CoA:enzyme N6-(dihydrolipoyl)lysine S-(3-methylbutanoyl)transferase, EC 2.3.1.168
   Dihydrolipoamide + Isovaleryl-CoA <=> CoA + S-(3-Methylbutanoyl)-dihydrolipoamide-E  (cytosol)
   Genes: STROP_RS00530 and STROP_RS10565 and sucB
   KEGG R04097

11. (S)-2-methylbutanoyl-CoA:enzyme N6-(dihydrolipoyl)lysine S-(2-methylbutanoyl)transferase, EC 2.3.1.168
   Dihydrolipoamide + 2-Methylbutyryl-CoA <=> CoA + S-(2-Methylbutanoyl)-dihydrolipoamide-E  (cytosol)
   Genes: STROP_RS00530 and STROP_RS10565 and sucB
   KEGG R03174

12. (S)-3-Hydroxy-3-methylglutaryl-CoA hydro-lyase (trans-3-methylglutaconyl-CoA-forming), EC 4.2.1.18
   HMG-CoA <=> H2O + 3-Methylglutaconyl-CoA  (cytosol)
   Genes: STROP_RS17360
   KEGG R02085

13. 3-Methylcrotonoyl-CoA:carbon-dioxide ligase (ADP-forming), EC 6.4.1.4
   ATP + H2CO3 + Dimethylacryloyl-CoA <=> ADP + Phosphate + H+ + 3-Methylglutaconyl-CoA  (cytosol)
   Genes: (STROP_RS21830 and STROP_RS00125) or (STROP_RS00135 and STROP_RS21825)
   KEGG R04138

14. L-Isoleucine:2-oxoglutarate aminotransferase, EC 2.6.1.42
   2-Oxoglutarate + L-Isoleucine <=> L-Glutamate + 3MOP  (cytosol)
   Genes: STROP_RS06245 and ilvE
   KEGG R02199

15. L-Valine:2-oxoglutarate aminotransferase, EC 2.6.1.42, 2.6.1.6
   2-Oxoglutarate + L-Valine <=> L-Glutamate + 3-Methyl-2-oxobutanoate  (cytosol)
   Genes: STROP_RS06245 and ilvE
   KEGG R01214

16. L-Leucine:2-oxoglutarate aminotransferase, EC 2.6.1.42, 2.6.1.6, 2.6.1.67
   2-Oxoglutarate + L-Leucine <=> L-Glutamate + 4MOP  (cytosol)
   Genes: STROP_RS06245 and ilvE
   KEGG R01090

17. L-leucine:NAD+ oxidoreductase(deaminating), EC 1.4.1.9
   H2O + NAD + L-Leucine <=> NADH + NH3 + H+ + 4MOP  (cytosol)
   Genes: STROP_RS00800
   KEGG R01088

18. L-Valine:NAD+ oxidoreductase(deaminating), EC 1.4.1.-, 1.4.1.23, 1.4.1.9
   H2O + NAD + L-Valine <=> NADH + NH3 + H+ + 3-Methyl-2-oxobutanoate  (cytosol)
   Genes: STROP_RS00800
   KEGG R01434

19. (S)-3-Hydroxyisobutyryl-CoA hydro-lyase, EC 4.2.1.17
   H2O + Methacrylyl-CoA <=> (S)-3-Hydroxyisobutyryl-CoA  (cytosol)
   Genes: STROP_RS03920 or (STROP_RS13280 and STROP_RS00825 and STROP_RS03575 and STROP_RS07675 and STROP_RS06075 and STROP_RS01225 and STROP_RS22455)
   KEGG R04224

20. (2S,3S)-3-Hydroxy-2-methylbutanoyl-CoA hydro-liase, EC 4.2.1.17
   2-methyl-3-hydroxy-butyryl-CoA <=> H2O + Tiglyl-CoA  (cytosol)
   Genes: STROP_RS13280 and STROP_RS00825 and STROP_RS03575 and STROP_RS07675 and STROP_RS06075 and STROP_RS01225 and STROP_RS22455
   KEGG R04204

21. Methylmalonyl-CoA epimerase, EC 5.1.99.1
   L-methylmalonyl-CoA <=> D-methylmalonyl-CoA  (cytosol)
   Genes: mce
   KEGG R02765

22. 3-Methylbutanoyl-CoA:(acceptor) 2,3-oxidoreductase, EC 1.3.8.4, 1.3.99.10, 1.3.99.3
   FADH2 + Dimethylacryloyl-CoA => FAD + H+ + Isovaleryl-CoA  (cytosol)
   Genes: STROP_RS21835 and STROP_RS00140 and STROP_RS21820
   KEGG R04095

23. L-Alanine:3-oxopropanoate aminotransferase, EC 2.6.1.18
   L-Alanine + 3-Oxo-2-methylpropanoate <=> Pyruvate + L-3-Amino-isobutyrate  (cytosol)
   Genes: STROP_RS04815
   KEGG R04187

24. (R)-Methylmalonyl-CoA CoA-carbonylmutase, EC 5.4.99.2
   L-methylmalonyl-CoA <=> Succinyl-CoA  (cytosol)
   Genes: STROP_RS04215 and STROP_RS18140
   KEGG R00833

Genes: pdhA, STROP_RS10560, STROP_RS16900, STROP_RS07675, STROP_RS18220, STROP_RS00820, STROP_RS00530, STROP_RS10565, sucB, STROP_RS17360, STROP_RS06245, ilvE, STROP_RS00800, STROP_RS03920, STROP_RS13280, STROP_RS00825, STROP_RS03575, STROP_RS06075, STROP_RS01225, STROP_RS22455, mce, STROP_RS21835, STROP_RS00140, STROP_RS21820, STROP_RS04815, STROP_RS04215, STROP_RS18140, STROP_RS21830, STROP_RS00125, STROP_RS00135, STROP_RS21825, STROP_RS22615, STROP_RS18150, STROP_RS14060, STROP_RS00710, STROP_RS04605, STROP_RS13300, STROP_RS07680